Organism: Saccharomyces cerevisiae S288C
Source: YMDB

## Reactions of these enzymes among the pathway's metabolites
1. PA(16:1(11Z)/16:1(9Z)) + Hydrogen Ion + Cytidine triphosphate => Pyrophosphate + CDP-DG(16:1(11Z)/16:1(9Z)); enzyme: Phosphatidate cytidylyltransferase (CDS1), Phosphatidate cytidylyltransferase, mitochondrial (TAM41)
2. CDP-DG(16:1(11Z)/16:1(9Z)) + Glycerol 3-phosphate => PGP(16:1(11Z)/16:1(9Z)) + Hydrogen Ion + Cytidine monophosphate; enzyme: CDP-diacylglycerol--glycerol-3-phosphate 3-phosphatidyltransferase (PGS1)
3. PGP(16:1(11Z)/16:1(9Z)) + Water => Phosphate + PG(16:1(11Z)/16:1(9Z)); enzyme: Phosphatidylglycerophosphatase GEP4, mitochondrial (GEP4)
4. PG(16:1(11Z)/16:1(9Z)) + CDP-DG(18:0/18:1(9Z)) => Cytidine monophosphate + Hydrogen Ion + CL(16:1(11Z)/16:1(9Z)/18:0/18:1(9Z)); enzyme: Cardiolipin synthase (CRD1)
5. CL(16:1(11Z)/16:1(9Z)/18:0/18:1(9Z)) => 1-MLCL(0:0/16:0/16:0/16:0); enzyme: Cld1p (N1P9W4)
6. 2-MLCL(16:0/16:0/16:0/0:0) => CL(16:1(11Z)/16:1(9Z)/18:0/18:1(9Z)); enzyme: Taz1p (N1NWI7)

## Proteins
Probable 1-acyl-sn-glycerol-3-phosphate acyltransferase (SLC1, YDL052C, P33333); Glycerol-3-phosphate O-acyltransferase 1 (GPT1, YBL011W, P32784); Glycerol-3-phosphate O-acyltransferase 2 (GPT2, YKR067W, P36148); Lysophospholipid acyltransferase (ALE1, YOR175C, Q08548); CDP-diacylglycerol--glycerol-3-phosphate 3-phosphatidyltransferase (PGS1, YCL004W, P25578); Phosphatidate cytidylyltransferase (CDS1, YBR029C, P38221); Cardiolipin synthase (CRD1, YDL142C, Q07560); Lipase 5 (TGL5, YOR081C, Q12043); Lipase 4 (TGL4, YKR089C, P36165); Phosphatidylglycerophosphatase GEP4, mitochondrial (GEP4, YHR100C, P38812); Taz1p (N1NWI7); Cld1p (N1P9W4); Mitochondrial distribution and morphology protein 35 (MDM35, YKL053C-A, O60200); Mitochondrial distribution and morphology protein 10 (MDM10, YAL010C, P18409); Maintenance of mitochondrial morphology protein 1 (MMM1, YLL006W, P41800); Mitochondrial distribution and morphology protein 34 (MDM34, YGL219C, P53083); Phosphatidate cytidylyltransferase, mitochondrial (TAM41, YGR046W, P53230); Protein UPS1, mitochondrial (UPS1, YLR193C, Q05776); Lysophosphatidic acid:oleoyl-CoA acyltransferase 1 (LOA1, YPR139C, Q06508); Mitochondrial distribution and morphology protein 12 (MDM12, YOL009C, Q92328)

## Metabolites
Coenzyme A; Glycerol 3-phosphate; Pyrophosphate; LPA(16:0/0:0); Cytidine triphosphate; Palmityl-CoA; Dihydroxyacetone phosphate; Cytidine monophosphate; NADPH; NADP; hexadec-2-enoyl-CoA; palmitoyl-CoA; hydron; water; phosphate; PA(16:0/16:1(9Z)); CL(16:1(11Z)/16:1(9Z)/18:0/18:1(9Z)); 1-MLCL(0:0/16:0/16:0/16:0); 2-MLCL(16:0/16:0/16:0/0:0); CDP-DG(16:1(11Z)/16:1(9Z)); CDP-DG(18:0/18:1(9Z)); PA(16:1(11Z)/16:1(9Z)); PGP(16:1(11Z)/16:1(9Z)); PG(16:1(11Z)/16:1(9Z)); Glycerone phosphate

Pathway: Cardiolipin Biosynthesis CL(16:1(11Z)/16:1(9Z)/18:0/18:1(9Z)) (PW012709)